Alanine, aspartate and glutamate metabolism - Salmonella enterica subsp. enterica serovar Enteritidis EC20090135
KEGG pathway sena00250
Organism: Salmonella enterica subsp. enterica serovar Enteritidis EC20090135 (Prokaryotes > Bacteria > Enterobacteria > Salmonella)
Genes are placed on KEGG's reference pathway by orthology. The organism may not use every step.
Class: Metabolism > Amino acid metabolism

[GABA (gamma-Aminobutyrate) shunt (module M00027, partly present)]
1) L-Glutamate => 4-Aminobutanoate. Reaction R00261. No gene is listed for this step.
2) 4-Aminobutanoate <=> Succinate semialdehyde. 4-Aminobutanoate + 2-Oxoglutarate <=> Succinate semialdehyde + L-Glutamate (R01648, EC 2.6.1.19). Catalysed by 4-aminobutyrate aminotransferase / (S)-3-amino-2-methylpropionate transaminase / 5-aminovalerate transaminase: AU38_13375.
3) Succinate semialdehyde => Succinate. Succinate semialdehyde + NAD+ + H2O <=> Succinate + NADH + H+ (R00713, EC 1.2.1.16, 1.2.1.24). Catalysed by succinate-semialdehyde dehydrogenase / glutarate-semialdehyde dehydrogenase: gabD (AU38_13370), AU38_22075; succinate-semialdehyde dehydrogenase: AU38_07885. Alternatively: Succinate semialdehyde + NADP+ + H2O <=> Succinate + NADPH + H+ (R00714, EC 1.2.1.16, 1.2.1.79). Catalysed by succinate-semialdehyde dehydrogenase / glutarate-semialdehyde dehydrogenase: gabD, AU38_22075; succinate-semialdehyde dehydrogenase: AU38_07885.

[Further reactions]
L-Glutamate <=> Ammonia + 2-Oxoglutarate. L-Glutamate + NAD+ + H2O <=> 2-Oxoglutarate + Ammonia + NADH + H+ (R00243, EC 1.4.1.3). Catalysed by glutamate dehydrogenase (NAD(P)+): AU38_06380.
L-Glutamate <=> Ammonia + 2-Oxoglutarate. L-Glutamate + NADP+ + H2O <=> 2-Oxoglutarate + Ammonia + NADPH + H+ (R00248, EC 1.4.1.13, 1.4.1.3, 1.4.1.4). Catalysed by glutamate dehydrogenase (NAD(P)+): AU38_06380; glutamate dehydrogenase (NADP+): AU38_09025; glutamate synthase (NADPH) large chain: gltB (AU38_16120); glutamate synthase (NADPH) small chain: AU38_16125.
L-Glutamine + 2-Oxoglutarate => L-Glutamate. 2 L-Glutamate + NADP+ <=> L-Glutamine + 2-Oxoglutarate + NADPH + H+ (R00114, EC 1.4.1.13). Catalysed by glutamate synthase (NADPH) large chain: gltB; glutamate synthase (NADPH) small chain: AU38_16125.
L-Glutamate => L-Glutamine. ATP + L-Glutamate + Ammonia <=> ADP + Orthophosphate + L-Glutamine (R00253, EC 6.3.1.2). Catalysed by glutamine synthetase: glnA (AU38_19620).
L-Glutamine => Ammonia + L-Glutamate. L-Glutamine + H2O <=> L-Glutamate + Ammonia (R00256, EC 3.5.1.2, 6.3.5.5). Catalysed by glutaminase: AU38_07880; carbamoyl-phosphate synthase large subunit: carB (AU38_00330); carbamoyl-phosphate synthase small subunit: AU38_00325.
L-Glutamine => Carbamoyl phosphate. 2 ATP + L-Glutamine + HCO3- + H2O <=> 2 ADP + Orthophosphate + L-Glutamate + Carbamoyl phosphate (R00575, EC 6.3.5.5). Catalysed by carbamoyl-phosphate synthase large subunit: carB; carbamoyl-phosphate synthase small subunit: AU38_00325.
2-Oxoglutaramate => 2-Oxoglutarate. 2-Oxoglutaramate + H2O <=> 2-Oxoglutarate + Ammonia (R00269, EC 3.5.1.3). Catalysed by omega-amidase: AU38_01480.
L-Glutamine => D-Glucosamine 6-phosphate. L-Glutamine + D-Fructose 6-phosphate <=> L-Glutamate + D-Glucosamine 6-phosphate (R00768, EC 2.6.1.16). Catalysed by glutamine---fructose-6-phosphate transaminase (isomerizing): AU38_18755.
L-Glutamine => 5-Phosphoribosylamine. 5-Phosphoribosylamine + Diphosphate + L-Glutamate <=> L-Glutamine + 5-Phospho-alpha-D-ribose 1-diphosphate + H2O (R01072, EC 2.4.2.14). Catalysed by amidophosphoribosyltransferase: AU38_11855.
(S)-1-Pyrroline-5-carboxylate <=> L-Glutamate. (S)-1-Pyrroline-5-carboxylate + NAD+ + 2 H2O <=> L-Glutamate + NADH + H+ (R00707, EC 1.2.1.88). Catalysed by RHH-type transcriptional regulator, proline utilization regulon repressor / proline dehydrogenase / delta 1-pyrroline-5-carboxylate dehydrogenase: putA (AU38_05085).
(S)-1-Pyrroline-5-carboxylate <=> L-Glutamate. (S)-1-Pyrroline-5-carboxylate + NADP+ + 2 H2O <=> L-Glutamate + NADPH + H+ (R00708, EC 1.2.1.88). Catalysed by RHH-type transcriptional regulator, proline utilization regulon repressor / proline dehydrogenase / delta 1-pyrroline-5-carboxylate dehydrogenase: putA.
L-Alanine <=> Pyruvate. L-Alanine + 2-Oxoglutarate <=> Pyruvate + L-Glutamate (R00258, EC 2.6.1.2). Catalysed by alanine-synthesizing transaminase: AU38_11695.
2-Oxosuccinamate => Oxaloacetate. 2-Oxosuccinamate + H2O <=> Oxaloacetate + Ammonia (R00348, EC 3.5.1.3). Catalysed by omega-amidase: AU38_01480.
L-Aspartate <=> Oxaloacetate. L-Aspartate + 2-Oxoglutarate <=> Oxaloacetate + L-Glutamate (R00355, EC 2.6.1.1). Catalysed by aspartate aminotransferase: AU38_04675.
L-Aspartate => Oxaloacetate. L-Aspartate + H2O + Oxygen <=> Oxaloacetate + Ammonia + Hydrogen peroxide (R00357, EC 1.4.3.16). Catalysed by L-aspartate oxidase: AU38_13005.
L-Aspartate => L-Asparagine. ATP + L-Aspartate + Ammonia <=> AMP + Diphosphate + L-Asparagine (R00483, EC 6.3.1.1). Catalysed by aspartate--ammonia ligase: AU38_18845.
L-Asparagine => L-Aspartate. L-Asparagine + H2O <=> L-Aspartate + Ammonia (R00485, EC 3.5.1.1). Catalysed by L-asparaginase: ansA (AU38_09050), ansB (AU38_14985), AU38_17455; L-asparaginase / beta-aspartyl-peptidase: AU38_04115.
L-Aspartate => Fumarate. L-Aspartate <=> Fumarate + Ammonia (R00490, EC 4.3.1.1). Catalysed by aspartate ammonia-lyase: aspA (AU38_21155).
L-Aspartate <=> D-Aspartate (R00491, EC 5.1.1.13). Catalysed by aspartate racemase: AU38_22030.
L-Aspartate <=> L-Asparagine. ATP + L-Aspartate + L-Glutamine + H2O <=> AMP + Diphosphate + L-Asparagine + L-Glutamate (R00578, EC 6.3.5.4). Catalysed by asparagine synthase (glutamine-hydrolysing): asnB (AU38_03320).
L-Aspartate => N6-(1,2-Dicarboxyethyl)-AMP. GTP + IMP + L-Aspartate <=> GDP + Orthophosphate + N6-(1,2-Dicarboxyethyl)-AMP (R01135, EC 6.3.4.4). Catalysed by adenylosuccinate synthase: AU38_21355.
N6-(1,2-Dicarboxyethyl)-AMP => Fumarate. N6-(1,2-Dicarboxyethyl)-AMP <=> Fumarate + AMP (R01083, EC 4.3.2.2). Catalysed by adenylosuccinate lyase: AU38_09410.
L-Aspartate => N-Carbamoyl-L-aspartate. Carbamoyl phosphate + L-Aspartate <=> Orthophosphate + N-Carbamoyl-L-aspartate (R01397, EC 2.1.3.2). Catalysed by aspartate carbamoyltransferase catalytic subunit: AU38_21730; aspartate carbamoyltransferase regulatory subunit: AU38_21725.
L-Aspartate => N-(L-Arginino)succinate. ATP + L-Citrulline + L-Aspartate <=> AMP + Diphosphate + N-(L-Arginino)succinate (R01954, EC 6.3.4.5). Catalysed by argininosuccinate synthase: AU38_15910.
N-(L-Arginino)succinate => Fumarate. N-(L-Arginino)succinate <=> Fumarate + L-Arginine (R01086, EC 4.3.2.1). Catalysed by argininosuccinate lyase: AU38_20250.
